iPP668 (opencobra/m_model_collection): Fatty acid oxidation
Organism: an organism or community that the file does not name
3 reactions.
The model file names no subsystems; reactions are grouped by the subsystem or pathway that their identifiers have in BiGG, VMH, KEGG or MetaCyc, so a group may be only a fragment of its pathway.

reaction | equation | compartment | EC | gene rule | PMID
FA120ACPH | h2o + ddcaACP <=> ACP + h + ddca | cytoplasm | - | - | -
FA160ACPH | h2o + palmACP <=> ACP + hdca + h | cytoplasm | - | - | -
FA161ACPH | h2o + hdeACP <=> ACP + h + hdcea | cytoplasm | - | - | -